AGORA 1.03 Prevotella oralis ATCC 33269: genome-scale metabolic model of Prevotella oralis ATCC 33269
AGORA reconstructs the metabolism of human gut microbes semi-automatically (Magnusdottir et al. 2017, PMID 27893703).

The model has 1079 reactions, 975 metabolites and 588 genes. Metabolites by compartment: cytosol 864, extracellular space 111.

Subsystems (reactions, genes):
- Exchange/demand reaction: 121, 103
- Glycerophospholipid metabolism: 118, 17
- Transport, extracellular: 108, 27
- Fatty acid synthesis: 91, 7
- Nucleotide interconversion: 69, 31
- Cell wall biosynthesis: 30, 16
- Folate metabolism: 30, 23
- Lipopolysaccharide biosynthesis: 30, 14
- Valine, leucine, and isoleucine metabolism: 26, 15
- Glycolysis/gluconeogenesis: 26, 29
- Methionine and cysteine metabolism: 20, 15
- NAD metabolism: 20, 19
- Starch and sucrose metabolism: 19, 14
- Peptide metabolism: 18, 4
- Arginine and proline metabolism: 16, 14
- Vitamin B2 metabolism: 16, 16
- Glycine, serine, alanine, and threonine metabolism: 15, 18
- Ubiquinone and other terpenoid-quinone biosynthesis: 14, 9
- Pyrimidine synthesis: 14, 16
- Fructose and mannose metabolism: 14, 16
- Citric acid cycle: 14, 17
- Aminosugar metabolism: 13, 17
- Purine synthesis: 12, 11
- Histidine metabolism: 12, 11
- Pentose phosphate pathway: 12, 13
- Vitamin B12 metabolism: 11, 7
- Terpenoid backbone biosynthesis: 11, 9
- Phenylalanine metabolism: 11, 14
- Vitamin B6 metabolism: 10, 9
- Pentose and glucuronate interconversions: 10, 11
- Reactions with no subsystem: 10, 24
- Pyrimidine catabolism: 10, 9
- CoA synthesis: 9, 6
- Alanine and aspartate metabolism: 9, 12
- Purine catabolism: 9, 8
- Propanoate metabolism: 8, 10
- Galactose metabolism: 7, 10
- Urea cycle: 7, 6
- Lysine metabolism: 6, 2
- Pyruvate metabolism: 6, 8
- Plant polysaccharide degradation: 6, 5
- Glutamate metabolism: 5, 7
- Nucleotide salvage pathway: 4, 3
- Tryptophan metabolism: 4, 3
- Cholesterol metabolism: 4, 3
- Tyrosine metabolism: 4, 3
- Fatty acid oxidation: 3, 4
- Glyoxylate and dicarboxylate metabolism: 3, 4
- Thiamine metabolism: 3, 4
- Ascorbate and aldarate metabolism: 2, 3
- Aminobenzoate degradation: 2, 4
- Glutathione metabolism: 2, 4
- Biotin metabolism: 2, 2
- Nucleotide sugar metabolism: 2, 3
- Miscellaneous: 2, 0
- Nitrogen metabolism: 2, 2
- Sulfur metabolism: 2, 2
- Others: 2, 3
- ROS detoxification: 2, 3
- beta-Alanine metabolism: 1, 1
- Benzoate degradation: 1, 1
- tRNA Charging: 1, 1
- Tetrahydrobiopterin metabolism: 1, 1
- Squalene and cholesterol synthesis: 1, 2
- O-Glycan degradation: 1, 4
- Oxidative phosphorylation: 1, 0
- Heme synthesis: 1, 1
- Lipoate metabolism: 1, 1
- Carbon fixation in photosynthetic organisms: 1, 1
- Unassigned: 1, 2

Biomass reaction biomass302: 0.0030965 10-Formyltetrahydrofolate + 0.0030965 2-Demethylmenaquinone 8 + 0.0030965 5-Methyltetrahydrofolate + 0.0030965 acyl carrier protein + 0.025011 Peptidoglycan polymer (n subunits) + 0.0030965 Adenosylcobalamin + 0.42793 L-alanine + 0.0030965 S-Adenosyl-L-methionine + 0.2467 L-argininium(1+) + 0.20083 L-asparagine + 0.20083 L-aspartate(1-) + 40.1102 ATP + 0.0030965 calcium(2+) + 0.0030965 Chloride + 0.010648 cardiolipin (tetraoctadecanoyl, n-C18:0) + 0.010648 cardiolipin (14-methyl-hexadecanoyl, anteiso-C17) + 0.010648 cardiolipin (15-methyl-hexadecanoyl, iso-C17) + 0.0030965 Coenzyme A + 0.0030965 Co2+ + 0.025011 core oligosaccharide lipid A + 0.084104 CTP + 0.0030965 Cu2+ + 0.076146 L-cysteine + 0.017896 dATP + 0.014147 dCTP + 0.014147 dGTP + DNA replication + 0.017896 dTTP + 0.0030965 Flavin adenine dinucleotide oxidized + 0.0030965 Fe2+ + 0.0030965 Fe3+ + 0.21909 L-glutamine + 0.21909 L-glutamate(1-) + 0.50987 Glycine + 0.0030965 Reduced glutathione + 0.13541 GTP + 35.5403 Water + 0.079264 L-histidine + 0.2418 L-isoleucine + 0.0030965 potassium + 0.37539 L-leucine + 0.28544 L-lysinium(1+) + 0.1278 L-methionine + 0.0030965 magnesium + 0.0030965 Mn2+ + 0.0030965 Menaquinone 8 + 0.0030965 Nicotinamide adenine dinucleotide + 0.0030965 Nicotinamide adenine dinucleotide phosphate + 0.010648 phosphatidylethanolamine (dioctadecanoyl, n-C18:0) + 0.010648 Phosphatidylethanolamine (14-methyl-hexadecanoyl, anteiso-C17) + 0.010648 Phosphatidylethanolamine (15-methyl-hexadecanoyl, iso-C17) + 0.010648 Phosphatidylglycerol (dioctadecanoyl, n-C18:0) + 0.010648 Phosphatidylglycerol (14-methyl-hexadecanoyl, anteiso-C17) + 0.010648 Phosphatidylglycerol (15-methyl-hexadecanoyl, iso-C17) + 0.15452 L-phenylalanine + 0.0030965 Protoheme + 0.18435 L-proline + Protein biosynthesis + 0.0030965 Putrescine + 0.0030965 Pyridoxal 5-phosphate + 0.0030965 Ubiquinone-8 + 0.0030965 Riboflavin + RNA transcription + 0.17946 L-serine + 0.0030965 Siroheme + 0.0030965 sulfate + 0.0030965 Spermidine + 0.0030965 5,6,7,8-Tetrahydrofolate + 0.0030965 Thiamine diphosphate + 0.21107 L-threonine + 0.047202 L-tryptophan + 0.12068 L-tyrosine + 0.025011 Undecaprenyl diphosphate + 0.090832 UTP + 0.35223 L-valine + 0.0030965 Zinc => 0.025011 Peptidoglycan polymer (n-1 subunits) + 40 ADP + 0.0030965 apoprotein + Produced biomass + 0.0030965 Cobinamide + 0.0030965 5,6-Dimethylbenzimidazole + 40 proton + 39.9969 hydrogenphosphate + 0.4846 Diphosphate